Geraniol degradation in Corynebacterium pseudotuberculosis PAT10
Subsystem of Path2Models BMID000000142157, a genome-scale metabolic model of Corynebacterium pseudotuberculosis PAT10. It holds 1 reaction and 1 gene.
The model assigns no subsystems; reactions are grouped by the KEGG pathway of their KEGG reaction, so a group may be only a fragment of its pathway. Arrows are two-way because the pipeline did not curate directions.

- H2O + (2E)-5-methylhexa-2,4-dienoyl-CoA ⇌ 3-hydroxy-5-methylhex-4-enoyl-CoA in the intracellular. 3-hydroxy-5-methylhex-4-enoyl-CoA hydro-lyase (EC 4.2.1.-, 4.2.1.17), encoded by CpPAT10_0611. KEGG R08093.